N-glycan degradation in Escherichia coli DEC14B
Subsystem of AGORA2 Escherichia coli DEC14B, a genome-scale metabolic model of Escherichia coli DEC14B, version 2.01. It holds 6 reactions and 5 genes.

1. CMP-N-acetylneuraminate:alpha-N-acetylneuraminyl-2,3-beta-D-galactoside alpha-2,8-N-acetylneuraminyltransferase (ANANBGANANT)
   CMP-N-acetyl-beta-neuraminate(2-) + alpha-N-acetylneuraminosyl-(2->3)-beta-D-galactosyl-(1->4)-beta-D-glucosylceramide(1-) ⇌ CMP + GD3 + proton  (cytosol)
   Genes: BE76_RS20975

2. CMP-N-acetylneuraminate:alpha-N-acetylneuraminyl-2,3-beta-D-galactoside alpha-2,8-N-acetylneuraminyltransferase (ANANGAANT)
   alpha-N-Acetylneuraminyl-2,3-beta-D-galactosyl-R + CMP-N-acetyl-beta-neuraminate(2-) ⇌ alpha-N-Acetylneuraminyl-2,8-alpha-N-acetylneuraminyl-2,3-beta-D- galactosyl-R + CMP + proton  (cytosol)
   Genes: BE76_RS20975

3. Acylneuraminyl hydrolase (ANH)
   N-acetylneuraminate + GT1b ⇌ GQ1 + Water  (cytosol)
   Genes: WP_000871517.1

4. Acylneuraminyl hydrolase (ANMNLH)
   N-acetylneuraminate + D-galactosyl-N-acylsphingosine + proton ⇌ N-Acetylneuraminyl-Galactosylceramide + Water  (cytosol)
   Genes: WP_000871517.1

5. D-Galactosyl-N-acetyl-D-galactosaminyl-(N-acetylneuraminyl)-D- galactosyl-D-glucosylceramide galactohydrolase (GAGDGGCGH)
   ganglioside GM1 + Water ⇌ N-Acetyl-D-galactosaminyl-1,4-beta-N-acetylneuraminyl-2,3-alpha-D- galactosyl-1,4-beta-D-glucosylceramide + D-Galactose  (cytosol)
   Genes: BE76_RS21335

6. UDP-alpha-D-galactose:D-galactosyl-(1->4)-beta-D-glucosyl-R 3-beta-galactosyltransferase (GALGGT)
   D-Galactosyl-1,4-beta-D-glucosyl-R + UDP-D-galactose(2-) ⇌ D-Galactosyl-1,3-beta-D-galactosyl-1,4-beta-D-glucosyl-R + proton + UDP  (cytosol)
   Genes: WP_000139654.1 or BE76_RS22160

Genes: BE76_RS20975, WP_000871517.1, BE76_RS21335, WP_000139654.1, BE76_RS22160